One subsystem of blankName (QuantitativeBiology/ai-hackathon-humangem), a genome-scale metabolic model of Homo sapiens: 17 reactions and 32 genes.

reaction | equation | compartment | EC | gene rule | PMID
S-(hydroxymethyl)glutathione dehydrogenase | formylglutathione + H+ + NADH <=> hydroxymethylglutathione + NAD+ | cytosol | 1.1.1.284 | ADH5 | 18288723
S-Formylglutathione hydrolase | formylglutathione + H2O => formate + GSH + H+ | cytosol | 3.1.2.12 | ESD | 18288723
glutathione:hydrogen-peroxide oxidoreductase | 2 GSH + H2O2 => GSSG + 2 H2O | cytosol | 1.11.1.9, 1.11.1.15 | GPX7 or PRDX1 or PRDX6 or PRDX5 or GPX8 or PRDX3 or GPX4 or PRDX2 or GPX2 or GPX6 or GPX3 or GPX5 or GPX1 | 12427732, 2229017, 25178, 28781, 4209402, 6882790, 7437054
glutathione:NAD+ oxidoreductase | GSSG + H+ + NADH => 2 GSH + NAD+ | cytosol | 1.8.1.7 | GSR | 10781871, 12821209, 237878, 31912, 4380255, 8981046, 9621574
glutathione gamma-glutamylaminopeptidase | GSH + H2O => cys-gly + glutamate | cytosol | 2.3.2.2, 3.4.11.4 | GGT5 or GGT1 or GGTLC2 or GGT7 or GGT6 or GGTLC3 | 1968061, 3511062
L-cysteinylglycine dipeptidase | cys-gly + H2O => cysteine + glycine | cytosol | 3.4.11.1, 3.4.11.2 | LAP3 or NPEPPS or ANPEP | 16189153, 9751082
L-glutamate:L-cysteine gamma-ligase (ADP-forming) | ATP + cysteine + glutamate => ADP + gamma-glutamyl-cysteine + H+ + Pi | cytosol | 6.3.2.2 | GCLC and GCLM | 10218110, 10978506
gamma-L-glutamyl-L-cysteine:glycine ligase (ADP-forming) | ATP + gamma-glutamyl-cysteine + glycine => ADP + GSH + H+ + Pi | cytosol | 6.3.2.3 | GSS | 10978506, 11080313, 2888673
MAR08769 | alanine [cytosol] + GSH [cytosol] => (5-L-glutamyl)-L-amino acid [extracellular] + cys-gly [extracellular] | several | 2.3.2.2 | GGT5 or GGT1 or GGTLC2 or GGT7 or GGTLC1 or GGT6 | -
MAR08770 | (5-L-glutamyl)-L-amino acid [extracellular] => 5-oxoproline [cytosol] + alanine [cytosol] | several | 2.3.2.4 | GGCT or GGACT | -
5-oxo-L-proline amidohydrolase (ATP-hydrolysing) | 5-oxoproline + ATP + 2 H2O => ADP + glutamate + H+ + Pi | cytosol | 3.5.2.9 | OPLAH | 10078874, 9516961
L-cysteinylglycine dipeptidase | cys-gly + H2O => cysteine + glycine | extracellular | 3.4.11.1, 3.4.11.2 | LAP3 or NPEPPS or ANPEP | 16189153, 9751082
gamma-L-glutamyl-L-cysteine gamma-glutamyl cyclotransferase (5-oxoproline-forming) | gamma-glutamyl-cysteine => 5-oxoproline + cysteine | cytosol | 2.3.2.4 | GGCT or GGACT | 6137189
glutathione:hydrogen-peroxide oxidoreductase | 2 GSH + H2O2 => GSSG + 2 H2O | extracellular | 1.11.1.9, 1.11.1.15 | GPX7 or PRDX1 or PRDX6 or PRDX5 or GPX8 or PRDX3 or GPX4 or PRDX2 or GPX2 or GPX6 or GPX3 or GPX5 or GPX1 | 12427732, 2229017, 25178, 28781, 4209402, 6882790, 7437054
glutathione gamma-glutamylaminopeptidase | GSH + H2O => cys-gly + glutamate | extracellular | 2.3.2.2, 3.4.11.4 | GGT5 or GGT1 or GGTLC2 or GGT7 or GGT6 or GGTLC3 | 1968061, 3511062
glutathione:NAD+ oxidoreductase | GSSG + H+ + NADH => 2 GSH + NAD+ | mitochondria | 1.8.1.7 | GSR | 10781871, 12821209, 237878, 31912, 4380255, 8981046, 9621574
glutathione:hydrogen-peroxide oxidoreductase | 2 GSH + H2O2 => GSSG + 2 H2O | mitochondria | 1.11.1.9, 1.11.1.15 | GPX7 or PRDX1 or PRDX6 or PRDX5 or GPX8 or PRDX3 or GPX4 or PRDX2 or GPX2 or GPX6 or GPX3 or GPX5 or GPX1 | 12427732, 2229017, 25178, 28781, 4209402, 6882790, 7437054

Genes: GSR, OPLAH, ADH5, ESD, GPX7, PRDX1, PRDX6, PRDX5, GPX8, PRDX3, GPX4, PRDX2, GPX2, GPX6, GPX3, GPX5, GPX1, GGT5, GGT1, GGTLC2, GGT7, GGT6, GGTLC3, GCLC, GCLM, GSS, LAP3, NPEPPS, ANPEP, GGCT, GGACT, GGTLC1

Subsystem: Glutathione metabolism